One subsystem of Path2Models BMID000000141564, a genome-scale metabolic model of Haemophilus influenzae (strain 10810): 3 reactions and 3 genes.
The model assigns no subsystems; reactions are grouped by the KEGG pathway of their KEGG reaction, so a group may be only a fragment of its pathway. Arrows are two-way because the pipeline did not curate directions.

- 3-methyl-2-oxobutanoate + L-glutamate <-> L-valine zwitterion + 2-oxoglutarate in the intracellular. L-Valine:2-oxoglutarate aminotransferase (EC 2.6.1.42, 2.6.1.6), encoded by HIB_13510 or HIB_04030 or MetaCyc_GHI0_1403_MONOMER. KEGG R01214.
- 2-oxoglutarate + L-isoleucine zwitterion <-> (S)-3-methyl-2-oxovalerate + L-glutamate in the intracellular. L-Isoleucine:2-oxoglutarate aminotransferase (EC 2.6.1.42, 2.6.1.67), encoded by HIB_13510 or MetaCyc_GHI0_1403_MONOMER. KEGG R02199.
- 4-methyl-2-oxopentanoate + L-glutamate <-> L-leucine zwitterion + 2-oxoglutarate in the intracellular. L-Leucine:2-oxoglutarate aminotransferase (EC 2.6.1.42, 2.6.1.6, 2.6.1.67), encoded by HIB_13510 or MetaCyc_GHI0_1403_MONOMER. KEGG R01090.

Genes: HIB_13510, HIB_04030, MetaCyc_GHI0_1403_MONOMER

Subsystem: Glucosinolate biosynthesis